One subsystem of iFF708 (Sophlechim/Modelagem-in-silico-de-plataformas-microbianas-em-escala-gen-mica), a genome-scale metabolic model of Saccharomyces cerevisiae S288C: 38 reactions and 28 genes.

1. Glycerol-3-phosphate acyltransferase
   glycerone phosphate_C3H7O6P + 0.27 hexadecanoyl-[acp]_C16H31OSR + 0.017 decanoyl-[acp]_C10H19OSR + 0.1 myristoyl-[acp]_C14H27OSR + 0.169 palmitoyl-[acp]_C16H31OSR + 0.055 stearoyl-[acp]_C18H35OSR + 0.235 oleoyl-[acp]_C18H33OSR + 0.093 alpha-linolenoyl-[acp]_C18H29OSR + 0.062 dodecanoyl-[acp]_C12H23OSR → acylglycerone phosphates + acyl-carrier protein_HSR  (cytosol)

2. Gcyldihydroxyacetonephosphate reductase
   NADPH_C21H30N7O17P3 + acylglycerone phosphates → NADP(+)_C21H28N7O17P3 + acyl-sn-glycerol 3-phosphates_C4H8O7PR  (cytosol)

3. 1-acylglycerol-3-phosphate acyltransferase
   0.27 hexadecanoyl-[acp]_C16H31OSR + 0.017 decanoyl-[acp]_C10H19OSR + 0.1 myristoyl-[acp]_C14H27OSR + 0.169 palmitoyl-[acp]_C16H31OSR + 0.055 stearoyl-[acp]_C18H35OSR + acyl-sn-glycerol 3-phosphates_C4H8O7PR + 0.235 oleoyl-[acp]_C18H33OSR + 0.093 alpha-linolenoyl-[acp]_C18H29OSR + 0.062 dodecanoyl-[acp]_C12H23OSR → phosphatidate_C5H7O8PR2 + acyl-carrier protein_HSR  (cytosol)

4. Diacylglycerol pyrophosphate phosphatase 1, EC 3.1.3.-
   phosphatidate_C5H7O8PR2 → phosphate_H3O4P + diglycerides_C5H6O5R2  (cytosol)
   Genes: DPP1 [YDR284C]

5. Choline/ethanolaminephosphotransferase 1, EC 2.7.8.1
   CDP-ethanolamine_C11H20N4O11P2 + diglycerides_C5H6O5R2 ⇌ phosphatidylethanolamines_C7H12NO8PR2 + CMP_C9H14N3O8P  (cytosol)
   Genes: EPT1 [YHR123W]

6. CDP-diacylglycerol--serine O-phosphatidyltransferase, EC 2.7.8.8
   L-serine_C3H7NO3 + CDP-diacylglycerol_C14H19N3O15P2R2 ⇌ phosphatidylserine_C8H12NO10PR2 + CMP_C9H14N3O8P  (cytosol)
   Genes: CHO1 [YER026C]

7. Phosphatidylserine decarboxylase proenzyme 2, EC 4.1.1.65
   phosphatidylserine_C8H12NO10PR2 → phosphatidylethanolamines_C7H12NO8PR2 + CO2_CO2  (cytosol)
   Genes: PSD2 [YGR170W]

8. Phosphatidylethanolamine N-methyltransferase, EC 2.1.1.17
   phosphatidylethanolamines_C7H12NO8PR2 + S-adenosyl-L-methionine_C15H22N6O5S → S-adenosyl-L-homocysteine_C14H20N6O5S + phosphatidyl-N-methylethanolamine_C8H14NO8PR2  (cytosol)
   Genes: CHO2 [YGR157W]

9. Methylene-fatty-acyl-phospholipid synthase, EC 2.1.1.16
   phosphatidyl-N-methylethanolamine_C8H14NO8PR2 + S-adenosyl-L-methionine_C15H22N6O5S → S-adenosyl-L-homocysteine_C14H20N6O5S + phosphatidyl-N-dimethylethanolamine_C9H16NO8PR2  (cytosol)
   Genes: OPI3 [YJR073C]

10. Methylene-fatty-acyl-phospholipid synthase, EC 2.1.1.16
   phosphatidyl-N-dimethylethanolamine_C9H16NO8PR2 + S-adenosyl-L-methionine_C15H22N6O5S → phosphatidylcholines_C10H19NO8PR2 + S-adenosyl-L-homocysteine_C14H20N6O5S  (cytosol)
   Genes: OPI3 [YJR073C]

11. Cholinephosphotransferase 1, EC 2.7.8.2
   CDP-choline_C14H26N4O11P2 + diglycerides_C5H6O5R2 → phosphatidylcholines_C10H19NO8PR2 + CMP_C9H14N3O8P  (cytosol)
   Genes: CPT1 [YNL130C]

12. Phosphatidate cytidylyltransferase, EC 2.7.7.41
   CTP_C9H16N3O14P3 + phosphatidate_C5H7O8PR2 ⇌ diphosphate_H4O7P2 + CDP-diacylglycerol_C14H19N3O15P2R2  (cytosol)
   Genes: CDS1 [YBR029C]

13. CDP-diacylglycerol--inositol 3-phosphatidyltransferase, EC 2.7.8.11
   CDP-diacylglycerol_C14H19N3O15P2R2 + myo-inositol_C6H12O6 → 1-phosphatidyl-1D-myo-inositols_C11H17O13PR2 + CMP_C9H14N3O8P  (cytosol)
   Genes: PIS1 [YPR113W]

14. Phosphatidylinositol 4-kinase TOR2, EC 2.7.11.1
   1-phosphatidyl-1D-myo-inositols_C11H17O13PR2 + ATP_C10H16N5O13P3 → 1-phosphatidyl-1D-myo-inositol 3-phosphates_C11H18O16P2R2 + ADP_C10H15N5O10P2  (cytosol)
   Genes: TOR2 [YKL203C]

15. Phosphatidylinositol kinase homolog TOR1, EC 2.7.11.1
   1-phosphatidyl-1D-myo-inositols_C11H17O13PR2 + ATP_C10H16N5O13P3 → 1-phosphatidyl-1D-myo-inositol 3-phosphates_C11H18O16P2R2 + ADP_C10H15N5O10P2  (cytosol)
   Genes: TOR1 [YJR066W]

16. Phosphatidylinositol 4-kinase STT4, EC 2.7.1.67
   1-phosphatidyl-1D-myo-inositols_C11H17O13PR2 + ATP_C10H16N5O13P3 → 1-phosphatidyl-1D-myo-inositol 4-phosphates_C11H18O16P2R2 + ADP_C10H15N5O10P2  (cytosol)
   Genes: STT4 [YLR305C]

17. 1-phosphatidylinositol-3-phosphate 5-kinase FAB1, EC 2.7.1.150
   1-phosphatidyl-1D-myo-inositol 4-phosphates_C11H18O16P2R2 + ATP_C10H16N5O13P3 → 1-phosphatidyl-1D-myo-inositol 4,5-bisphosphates_C11H19O19P3R2 + ADP_C10H15N5O10P2  (cytosol)
   Genes: FAB1 [YFR019W]

18. 1-phosphatidylinositol-4,5-bisphosphate phosphodiesterase 1, EC 3.1.4.11
   1-phosphatidyl-1D-myo-inositol 4,5-bisphosphates_C11H19O19P3R2 → diglycerides_C5H6O5R2 + 1D-myo-inositol 1,4,5-trisphosphate_C6H15O15P3  (cytosol)
   Genes: PLC1 [YPL268W]

19. Probable phosphatidylinositol-4-phosphate 5-kinase MSS4, EC 2.7.1.68
   1-phosphatidyl-1D-myo-inositol 4-phosphates_C11H18O16P2R2 + ATP_C10H16N5O13P3 → 1-phosphatidyl-1D-myo-inositol 4,5-bisphosphates_C11H19O19P3R2 + ADP_C10H15N5O10P2  (cytosol)
   Genes: MSS4 [YDR208W]

20. Phosphatidylinositol 4-kinase PIK1, EC 2.7.1.67
   1-phosphatidyl-1D-myo-inositols_C11H17O13PR2 + ATP_C10H16N5O13P3 → 1-phosphatidyl-1D-myo-inositol 4-phosphates_C11H18O16P2R2 + ADP_C10H15N5O10P2  (cytosol)
   Genes: PIK1 [YNL267W]

21. Phosphatidylinositol 3-kinase VPS34, EC 2.7.1.137
   1-phosphatidyl-1D-myo-inositols_C11H17O13PR2 + ATP_C10H16N5O13P3 → 1-phosphatidyl-1D-myo-inositol 3-phosphates_C11H18O16P2R2 + ADP_C10H15N5O10P2  (cytosol)
   Genes: VPS34 [YLR240W]

22. Probable 1-acyl-sn-glycerol-3-phosphate acyltransferase, EC 2.3.1.51
   0.27 hexadecanoyl-[acp]_C16H31OSR + 0.017 decanoyl-[acp]_C10H19OSR + 0.1 myristoyl-[acp]_C14H27OSR + 0.169 palmitoyl-[acp]_C16H31OSR + 0.055 stearoyl-[acp]_C18H35OSR + acyl-sn-glycerol 3-phosphates_C4H8O7PR + 0.235 oleoyl-[acp]_C18H33OSR + 0.093 alpha-linolenoyl-[acp]_C18H29OSR + 0.062 dodecanoyl-[acp]_C12H23OSR → phosphatidate_C5H7O8PR2 + acyl-carrier protein_HSR  (cytosol)
   Genes: SLC1 [YDL052C]

23. Inositol-3-phosphate synthase, EC 5.5.1.4
   alpha-D-glucose 6-phosphate_C6H13O9P → 1D-myo-inositol 3-phosphate_C6H13O9P  (cytosol)
   Genes: INO1 [YJL153C]

24. Inositol monophosphatase 1, EC 3.1.3.25
   1D-myo-inositol 3-phosphate_C6H13O9P → phosphate_H3O4P + myo-inositol_C6H12O6  (cytosol)
   Genes: INM1 [YHR046C]

25. Glycerol-3-phosphate acyltransferase
   0.27 hexadecanoyl-[acp]_C16H31OSR + 0.017 decanoyl-[acp]_C10H19OSR + sn-glycerol 3-phosphate_C3H9O6P + 0.1 myristoyl-[acp]_C14H27OSR + 0.169 palmitoyl-[acp]_C16H31OSR + 0.055 stearoyl-[acp]_C18H35OSR + 0.235 oleoyl-[acp]_C18H33OSR + 0.093 alpha-linolenoyl-[acp]_C18H29OSR + 0.062 dodecanoyl-[acp]_C12H23OSR → acyl-sn-glycerol 3-phosphates_C4H8O7PR + acyl-carrier protein_HSR  (cytosol)

26. Glycerol-3-phosphate acyltransferase
   glycerone phosphate_C3H7O6P + 0.27 hexadecanoyl-[acp]_C16H31OSR + 0.017 decanoyl-[acp]_C10H19OSR + 0.1 myristoyl-[acp]_C14H27OSR + 0.169 palmitoyl-[acp]_C16H31OSR + 0.055 stearoyl-[acp]_C18H35OSR + 0.235 oleoyl-[acp]_C18H33OSR + 0.093 alpha-linolenoyl-[acp]_C18H29OSR + 0.062 dodecanoyl-[acp]_C12H23OSR → acylglycerone phosphates + acyl-carrier protein_HSR  (cytosol)

27. Glycerol-3-phosphate acyltransferas
   0.27 hexadecanoyl-[acp]_C16H31OSR + 0.017 decanoyl-[acp]_C10H19OSR + sn-glycerol 3-phosphate_C3H9O6P + 0.1 myristoyl-[acp]_C14H27OSR + 0.169 palmitoyl-[acp]_C16H31OSR + 0.055 stearoyl-[acp]_C18H35OSR + 0.235 oleoyl-[acp]_C18H33OSR + 0.093 alpha-linolenoyl-[acp]_C18H29OSR + 0.062 dodecanoyl-[acp]_C12H23OSR → acyl-sn-glycerol 3-phosphates_C4H8O7PR + acyl-carrier protein_HSR  (cytosol)

28. Choline kinase, EC 2.7.1.32
   choline_C5H14NO + ATP_C10H16N5O13P3 → choline phosphate_C5H14NO4P + ADP_C10H15N5O10P2  (cytosol)
   Genes: CKI1 [YLR133W]

29. Choline-phosphate cytidylyltransferase, EC 2.7.7.15
   CTP_C9H16N3O14P3 + choline phosphate_C5H14NO4P → diphosphate_H4O7P2 + CDP-choline_C14H26N4O11P2  (cytosol)
   Genes: PCT1 [YGR202C]

30. Ethanolamine kinase, EC 2.7.1.82
   ATP_C10H16N5O13P3 + ethanolamine_C2H7NO → ethanolamine phosphate_C2H8NO4P + ADP_C10H15N5O10P2  (cytosol)
   Genes: EKI1 [YDR147W]

31. Ethanolamine-phosphate cytidylyltransferase, EC 2.7.7.14
   CTP_C9H16N3O14P3 + ethanolamine phosphate_C2H8NO4P → diphosphate_H4O7P2 + CDP-ethanolamine_C11H20N4O11P2  (cytosol)
   Genes: ECT1 [YGR007W]

32. Phosphatidate cytidylyltransferase, EC 2.7.7.41
   CTP_C9H16N3O14P3 + phosphatidate_C5H7O8PR2 ⇌ CDP-diacylglycerol_C14H19N3O15P2R2 + diphosphate_H4O7P2  (mitochondrion)
   Genes: CDS1 [YBR029C]

33. CDP-diacylglycerol--serine O-phosphatidyltransferase, EC 2.7.8.8
   CDP-diacylglycerol_C14H19N3O15P2R2 + L-serine_C3H7NO3 ⇌ CMP_C9H14N3O8P + phosphatidylserine_C8H12NO10PR2  (mitochondrion)
   Genes: CHO1 [YER026C]

34. CDP-diacylglycerol--glycerol-3-phosphate 3-phosphatidyltransferase, EC 2.7.8.5
   sn-glycerol 3-phosphate_C3H9O6P + CDP-diacylglycerol_C14H19N3O15P2R2 ⇌ CMP_C9H14N3O8P + phosphatidylglycerophosphate_C8H14O13P2R2  (mitochondrion)
   Genes: PGS1 [YCL004W]

35. Phosphatidylglycerol phosphate phosphatase A, EC 3.1.3.27
   phosphatidylglycerophosphate_C8H14O13P2R2 → phosphate_H3O4P + phosphatidylglycerol_C8H13O10PR2  (mitochondrion)

36. Cardiolipin synthetase, EC 2.7.8.-
   CDP-diacylglycerol_C14H19N3O15P2R2 + phosphatidylglycerol_C8H13O10PR2 → cardiolipin_C13H18O17P2R4 + CMP_C9H14N3O8P  (mitochondrion)
   Genes: CRD1 [YDL142C]

37. Phosphatidylserine decarboxylase proenzyme 1, mitochondrial, EC 4.1.1.65
   phosphatidylserine_C8H12NO10PR2 → CO2_CO2 + phosphatidylethanolamines_C7H12NO8PR2  (mitochondrion)
   Genes: PSD1 [YNL169C]

38. Lipid phosphate phosphatase 1, EC 3.1.3.-
   diacylglycerol pyrophosphate → phosphate_H3O4P + phosphatidate_C5H7O8PR2  (cytosol)
   Genes: LPP1 [YDR503C]

Genes: PSD1, PSD2, INO1, INM1, FAB1, EPT1, CHO1, CHO2, DPP1, CKI1, EKI1, OPI3, ECT1, PIS1, TOR2, TOR1, STT4, SLC1, PIK1, CRD1, PCT1, CPT1, PLC1, VPS34, PGS1, CDS1, MSS4, LPP1

Subsystem: Phospholipid biosynthesis